Pathway: Metabolic pathways - Phalacrocorax carbo (great cormorant) (part 3 of 11)
KEGG pathway pcao01100
Organism: Phalacrocorax carbo (great cormorant) (Eukaryotes > Animals > Birds > other Neoaves)
The steps and any description are KEGG's general ones. This genome's genes are matched to them by orthology.

Proline metabolism (module M00972, complete in this genome)
Step 2: L-Glutamate 5-semialdehyde <=> (S)-1-Pyrroline-5-carboxylate. L-Glutamate 5-semialdehyde <=> (S)-1-Pyrroline-5-carboxylate + H2O (R03314). Non-enzymatic.
Step 3: (S)-1-Pyrroline-5-carboxylate <=> L-Proline. L-Proline + NAD+ <=> (S)-1-Pyrroline-5-carboxylate + NADH + H+ (R01248, EC 1.5.1.2). Catalysed by pyrroline-5-carboxylate reductase: PYCR1 (104041365), PYCR3 (104042786). Alternatively: L-Proline + NADP+ <=> (S)-1-Pyrroline-5-carboxylate + NADPH + H+ (R01251, EC 1.5.1.2). Catalysed by pyrroline-5-carboxylate reductase: PYCR1, PYCR3.
Step 4: L-Proline <=> (S)-1-Pyrroline-5-carboxylate. L-Proline + Quinone <=> (S)-1-Pyrroline-5-carboxylate + Hydroquinone (R01253, EC 1.5.5.2). Catalysed by proline dehydrogenase: PRODH (104051731).

GABA (gamma-Aminobutyrate) shunt (module M00027, complete in this genome)
Step 1: L-Glutamate <=> 4-Aminobutanoate. L-Glutamate <=> 4-Aminobutanoate + CO2 (R00261, EC 4.1.1.15). Catalysed by glutamate decarboxylase: GAD1 (104039797), GAD2 (104048253).
Step 2: 4-Aminobutanoate <=> Succinate semialdehyde. 4-Aminobutanoate + 2-Oxoglutarate <=> Succinate semialdehyde + L-Glutamate (R01648, EC 2.6.1.19). Catalysed by 4-aminobutyrate aminotransferase / (S)-3-amino-2-methylpropionate transaminase: ABAT (104047964).
Step 3: Succinate semialdehyde <=> Succinate. Succinate semialdehyde + NAD+ + H2O <=> Succinate + NADH + H+ (R00713, EC 1.2.1.24). Catalysed by succinate-semialdehyde dehydrogenase: ALDH5A1 (104050502).

C10-C20 isoprenoid biosynthesis, non-plant eukaryotes (module M00367, complete in this genome)
Step 1: Dimethylallyl diphosphate + Isopentenyl diphosphate <=> Geranyl diphosphate. Dimethylallyl diphosphate + Isopentenyl diphosphate <=> Diphosphate + Geranyl diphosphate (R01658, EC 2.5.1.1). Catalysed by farnesyl diphosphate synthase: FDPS (104043102); geranylgeranyl diphosphate synthase, type III: GGPS1 (104045020).
Step 2: Geranyl diphosphate + Isopentenyl diphosphate <=> trans,trans-Farnesyl diphosphate. Geranyl diphosphate + Isopentenyl diphosphate <=> Diphosphate + trans,trans-Farnesyl diphosphate (R02003, EC 2.5.1.10). Catalysed by farnesyl diphosphate synthase: FDPS; geranylgeranyl diphosphate synthase, type III: GGPS1.
Step 3: trans,trans-Farnesyl diphosphate + Isopentenyl diphosphate <=> Geranylgeranyl diphosphate. trans,trans-Farnesyl diphosphate + Isopentenyl diphosphate <=> Diphosphate + Geranylgeranyl diphosphate (R02061, EC 2.5.1.29). Catalysed by geranylgeranyl diphosphate synthase, type III: GGPS1.

Inositol phosphate metabolism, Ins(1,3,4)P3 => phytate (module M00132, complete in this genome)
Step 1: 1D-myo-Inositol 1,3,4-trisphosphate <=> 1D-myo-Inositol 1,3,4,6-tetrakisphosphate. ATP + 1D-myo-Inositol 1,3,4-trisphosphate <=> ADP + 1D-myo-Inositol 1,3,4,6-tetrakisphosphate (R03429, EC 2.7.1.159). Catalysed by inositol-1,3,4-trisphosphate 5/6-kinase / inositol-tetrakisphosphate 1-kinase: ITPK1 (104047984).
Step 2: 1D-myo-Inositol 1,3,4,6-tetrakisphosphate <=> 1D-myo-Inositol 1,3,4,5,6-pentakisphosphate. ATP + 1D-myo-Inositol 1,3,4,6-tetrakisphosphate <=> ADP + 1D-myo-Inositol 1,3,4,5,6-pentakisphosphate (R03478, EC 2.7.1.140). Catalysed by inositol-polyphosphate multikinase: IPMK (104042715).
Step 3: 1D-myo-Inositol 1,3,4,5,6-pentakisphosphate <=> Phytic acid. Phytic acid + ADP <=> 1D-myo-Inositol 1,3,4,5,6-pentakisphosphate + ATP (R05202, EC 2.7.1.158). Catalysed by inositol-pentakisphosphate 2-kinase: IPPK (104042701).

Glycosaminoglycan biosynthesis, chondroitin sulfate backbone (module M00058, complete in this genome)
Step 1: (Gal)2 (GlcA)1 (Xyl)1 (Ser)1 <=> (Gal)2 (GalNAc)1 (GlcA)1 (Xyl)1 (Ser)1. UDP-N-acetyl-D-galactosamine + G00157 <=> UDP + G00158 (R05929, EC 2.4.1.174). Catalysed by chondroitin sulfate N-acetylgalactosaminyltransferase 1/2: CSGALNACT2 (104039874), CSGALNACT1 (104042336).
Step 2: (Gal)2 (GalNAc)1 (GlcA)1 (Xyl)1 (Ser)1 <=> (Gal)2 (GalNAc)1 (GlcA)2 (Xyl)1 (Ser)1. UDP-D-glucuronate + G00158 <=> UDP + G00159 (R05931, EC 2.4.1.226). Catalysed by chondroitin polymerizing factor: CHPF (104050325); chondroitin polymerizing factor 2: CHPF2 (104052909); chondroitin sulfate synthase: CHSY3 (104046999), CHSY1 (104047075).
Step 3: (Gal)2 (GalNAc)1 (GlcA)2 (Xyl)1 (Ser)1 <=> (Gal)2 (GalNAc)2 (GlcA)2 (Xyl)1 (Ser)1. UDP-N-acetyl-D-galactosamine + G00159 <=> UDP + G00160 (R05932, EC 2.4.1.175). Catalysed by chondroitin polymerizing factor: CHPF; chondroitin sulfate synthase: CHSY3, CHSY1.

Glycosaminoglycan biosynthesis, heparan sulfate backbone (module M00059, complete in this genome)
Step 1: (Gal)2 (GlcA)1 (Xyl)1 (Ser)1 <=> (Gal)2 (GlcA)1 (GlcNAc)1 (Xyl)1 (Ser)1. UDP-N-acetyl-D-glucosamine + G00157 <=> UDP + G00162 (R05930, EC 2.4.1.223). Catalysed by alpha-1,4-N-acetylglucosaminyltransferase EXTL2: EXTL2 (104052445); alpha-1,4-N-acetylglucosaminyltransferase EXTL3: EXTL3 (104050326).
Step 2: (Gal)2 (GlcA)1 (GlcNAc)1 (Xyl)1 (Ser)1 <=> (Gal)2 (GlcA)2 (GlcNAc)1 (Xyl)1 (Ser)1. UDP-D-glucuronate + G00162 <=> UDP + G00163 (R05935, EC 2.4.1.225). Catalysed by glucuronyl/N-acetylglucosaminyl transferase EXT1: EXT1 (104049419); glucuronyl/N-acetylglucosaminyl transferase EXT2: EXT2 (104039550).
Step 3: (Gal)2 (GlcA)2 (GlcNAc)1 (Xyl)1 (Ser)1 <=> (Gal)2 (GlcA)2 (GlcNAc)2 (Xyl)1 (Ser)1. UDP-N-acetyl-D-glucosamine + G00163 <=> UDP + G00164 (R05936, EC 2.4.1.224). Catalysed by alpha-1,4-N-acetylglucosaminyltransferase EXTL3: EXTL3.

Proline biosynthesis, glutamate => proline (module M00015, complete in this genome)
Step 1: L-Glutamate <=> L-Glutamyl 5-phosphate. ATP + L-Glutamate <=> ADP + L-Glutamyl 5-phosphate (R00239, EC 2.7.2.11). Catalysed by delta-1-pyrroline-5-carboxylate synthetase: ALDH18A1 (104040136).
Step 2: L-Glutamyl 5-phosphate <=> L-Glutamate 5-semialdehyde. L-Glutamate 5-semialdehyde + Orthophosphate + NADP+ <=> L-Glutamyl 5-phosphate + NADPH + H+ (R03313, EC 1.2.1.41). Catalysed by delta-1-pyrroline-5-carboxylate synthetase: ALDH18A1.
Step 3: L-Glutamate 5-semialdehyde <=> (S)-1-Pyrroline-5-carboxylate. L-Glutamate 5-semialdehyde <=> (S)-1-Pyrroline-5-carboxylate + H2O (R03314). Non-enzymatic.
Step 4: (S)-1-Pyrroline-5-carboxylate <=> L-Proline. Reaction R01251 (PYCR1, PYCR3), as in step 3 of module M00972.

Acylglycerol degradation (module M00098, complete in this genome)
Step 1: Triacylglycerol <=> 1,2-Diacyl-sn-glycerol. Triacylglycerol + H2O <=> 1,2-Diacyl-sn-glycerol + Fatty acid (R02250, EC 3.1.1.3). Catalysed by bile salt-stimulated lipase: CEL (104039915); pancreatic triacylglycerol lipase: 104046220; pancreatic lipase-related protein 3: 104041366, 104053727; patatin-like phospholipase domain-containing protein 2: 104047097, PNPLA2 (104048124); hepatic triacylglycerol lipase: LIPC (104040188); endothelial lipase: LIPG (104053697).
Step 2: 1,2-Diacyl-sn-glycerol <=> 1-Acylglycerol. 1,2-Diacyl-sn-glycerol + H2O <=> 1-Acylglycerol + Fatty acid (R02687, EC 3.1.1.3). Catalysed by bile salt-stimulated lipase: CEL; pancreatic triacylglycerol lipase: 104046220; pancreatic lipase-related protein 3: 104041366, 104053727; patatin-like phospholipase domain-containing protein 2: 104047097, PNPLA2; hepatic triacylglycerol lipase: LIPC; endothelial lipase: LIPG.
Step 3: 1-Acylglycerol <=> Glycerol. 1-Acylglycerol + H2O <=> Glycerol + Fatty acid (R01351, EC 3.1.1.23). Catalysed by acylglycerol lipase: MGLL (104049252).

UDP-Glc biosynthesis, Glc => UDP-Glc (module M00549, complete in this genome)
Step 1: alpha-D-Glucose <=> alpha-D-Glucose 6-phosphate. Reaction R01786 (HK1, 104046345, HKDC1), as in step 1 of module M00001.
Step 2: alpha-D-Glucose 6-phosphate <=> D-Glucose 1-phosphate. D-Glucose 1-phosphate <=> alpha-D-Glucose 6-phosphate (R00959, EC 5.4.2.2). Catalysed by phosphoglucomutase: PGM1 (104050688); phosphoglucomutase / phosphopentomutase: PGM2 (104041152).
Step 3: D-Glucose 1-phosphate <=> UDP-glucose. UTP + D-Glucose 1-phosphate <=> Diphosphate + UDP-glucose (R00289, EC 2.7.7.9). Catalysed by UTP--glucose-1-phosphate uridylyltransferase: UGP2 (104050039).

Betaine biosynthesis, choline => betaine (module M00555, complete in this genome)
Step 1: Choline <=> Betaine aldehyde. Choline + Acceptor <=> Betaine aldehyde + Reduced acceptor (R01025, EC 1.1.99.1). Catalysed by choline dehydrogenase: CHDH (104047041).
Step 2: Betaine aldehyde <=> Betaine. Betaine aldehyde + NAD+ + H2O <=> Betaine + NADH + 2 H+ (R02565, EC 1.2.1.8). Catalysed by aldehyde dehydrogenase family 7 member A1: ALDH7A1 (104039802). Alternatively: Betaine aldehyde + NADP+ + H2O <=> Betaine + NADPH + 2 H+ (R02566, EC 1.2.1.8). Catalysed by aldehyde dehydrogenase family 7 member A1: ALDH7A1.

Glycosphingolipid biosynthesis, ganglio series, LacCer => GT3 (module M00069, complete in this genome)
Step 1: Lactosylceramide <=> GM3. CMP-N-acetylneuraminate + Lactosylceramide <=> CMP + GM3 (R05937, EC 2.4.3.9). Catalysed by lactosylceramide alpha-2,3-sialyltransferase (sialyltransferase 9): ST3GAL5 (104048930).
Step 2: GM3 <=> GD3. CMP-N-acetylneuraminate + GM3 <=> CMP + GD3 (R05940, EC 2.4.3.8). Catalysed by alpha-N-acetylneuraminate alpha-2,8-sialyltransferase (sialyltransferase 8A): ST8SIA1 (104043589).
Step 3: GD3 <=> GT3. CMP-N-acetylneuraminate + GD3 <=> CMP + GT3 (R05947, EC 2.4.3.8). Catalysed by alpha-N-acetyl-neuraminate alpha-2,8-sialyltransferase (sialyltransferase 8E): ST8SIA5 (104052034), 104053428; alpha-N-acetylneuraminate alpha-2,8-sialyltransferase (sialyltransferase 8A): ST8SIA1.

Phosphatidylcholine (PC) biosynthesis, choline => PC (module M00090, complete in this genome)
Step 1: Choline <=> Choline phosphate. ATP + Choline <=> ADP + Choline phosphate (R01021, EC 2.7.1.32). Catalysed by choline/ethanolamine kinase: CHKA (104052625).
Step 2: Choline phosphate <=> CDP-choline. CTP + Choline phosphate <=> Diphosphate + CDP-choline (R01890, EC 2.7.7.15). Catalysed by choline-phosphate cytidylyltransferase: PCYT1A (104040366), PCYT1B (104046602).
Step 3: CDP-choline <=> Phosphatidylcholine. CDP-choline + 1,2-Diacyl-sn-glycerol <=> CMP + Phosphatidylcholine (R01321, EC 2.7.8.2). Catalysed by diacylglycerol cholinephosphotransferase: CHPT1 (104044200); choline/ethanolamine phosphotransferase: 104048960.

Phosphatidylcholine (PC) biosynthesis, PE => PC (module M00091, complete in this genome)
Step 1: Phosphatidylethanolamine <=> Phosphatidyl-N-methylethanolamine. S-Adenosyl-L-methionine + Phosphatidylethanolamine <=> S-Adenosyl-L-homocysteine + Phosphatidyl-N-methylethanolamine (R02056, EC 2.1.1.17). Catalysed by phosphatidylethanolamine/phosphatidyl-N-methylethanolamine N-methyltransferase: PEMT (104048989).
Step 2: Phosphatidyl-N-methylethanolamine <=> Phosphatidyl-N-dimethylethanolamine. S-Adenosyl-L-methionine + Phosphatidyl-N-methylethanolamine <=> S-Adenosyl-L-homocysteine + Phosphatidyl-N-dimethylethanolamine (R03424, EC 2.1.1.71). Catalysed by phosphatidylethanolamine/phosphatidyl-N-methylethanolamine N-methyltransferase: PEMT.
Step 3: Phosphatidyl-N-dimethylethanolamine <=> Phosphatidylcholine. S-Adenosyl-L-methionine + Phosphatidyl-N-dimethylethanolamine <=> S-Adenosyl-L-homocysteine + Phosphatidylcholine (R01320, EC 2.1.1.71). Catalysed by phosphatidylethanolamine/phosphatidyl-N-methylethanolamine N-methyltransferase: PEMT.

Phosphatidylethanolamine (PE) biosynthesis, ethanolamine => PE (module M00092, complete in this genome)
Step 1: Ethanolamine <=> Ethanolamine phosphate. ATP + Ethanolamine <=> ADP + Ethanolamine phosphate (R01468, EC 2.7.1.82). Catalysed by ethanolamine kinase: ETNK2 (104043235), ETNK1 (104045576); choline/ethanolamine kinase: CHKA.
Step 2: Ethanolamine phosphate <=> CDP-ethanolamine. CTP + Ethanolamine phosphate <=> Diphosphate + CDP-ethanolamine (R02038, EC 2.7.7.14). Catalysed by ethanolamine-phosphate cytidylyltransferase: PCYT2 (104046679).
Step 3: CDP-ethanolamine <=> Phosphatidylethanolamine. CDP-ethanolamine + 1,2-Diacyl-sn-glycerol <=> CMP + Phosphatidylethanolamine (R02057, EC 2.7.8.1). Catalysed by ethanolaminephosphotransferase: 104039838, SELENOI (104047080); choline/ethanolamine phosphotransferase: 104048960.

Polyamine biosynthesis, arginine => ornithine => putrescine (module M00134, complete in this genome)
Step 1: L-Arginine <=> L-Ornithine. L-Arginine + H2O <=> L-Ornithine + Urea (R00551, EC 3.5.3.1). Catalysed by arginase: ARG2 (104050062).
Step 2: L-Ornithine <=> Putrescine. L-Ornithine <=> Putrescine + CO2 (R00670, EC 4.1.1.17). Catalysed by ornithine decarboxylase: ODC1 (104053479).

GABA biosynthesis, eukaryotes, putrescine => GABA (module M00135, complete in this genome)
Step 1: Putrescine <=> N-Acetylputrescine. Reaction R01156. No gene is listed for this step.
Step 2: N-Acetylputrescine <=> N4-Acetylaminobutanal. N-Acetylputrescine + H2O + Oxygen <=> N4-Acetylaminobutanal + Ammonia + Hydrogen peroxide (R04025, EC 1.4.3.4). Catalysed by monoamine oxidase: 104041217, 104041218.
Step 3: N4-Acetylaminobutanal <=> 4-Acetamidobutanoate. N4-Acetylaminobutanal + NAD+ + H2O <=> 4-Acetamidobutanoate + NADH + H+ (R05050, EC 1.2.1.3). Catalysed by aldehyde dehydrogenase (NAD+): ALDH3A2 (104046417), ALDH2 (104051252); aldehyde dehydrogenase family 9 member A1: ALDH9A1 (104051486); aldehyde dehydrogenase family 7 member A1: ALDH7A1.
Step 4: 4-Acetamidobutanoate <=> 4-Aminobutanoate. Reaction R01987. No gene is listed for this step.

Lactosylceramide biosynthesis (module M00066, complete in this genome)
Step 1: N-Acylsphingosine <=> Glucosylceramide. UDP-glucose + N-Acylsphingosine <=> UDP + Glucosylceramide (R01497, EC 2.4.1.80). Catalysed by ceramide glucosyltransferase: UGCG (104040045).
Step 2: Glucosylceramide <=> Lactosylceramide. Glucosylceramide + UDP-alpha-D-galactose <=> Lactosylceramide + UDP (R03354, EC 2.4.1.274). Catalysed by beta-1,4-galactosyltransferase 6: B4GALT6 (104053133).

Cysteine biosynthesis, homocysteine + serine => cysteine (module M00338, complete in this genome)
Step 1: L-Serine + L-Homocysteine <=> L-Cystathionine. L-Serine + L-Homocysteine <=> L-Cystathionine + H2O (R01290, EC 4.2.1.22). Catalysed by cystathionine beta-synthase: 104041758, 104041759.
Step 2: L-Cystathionine <=> L-Cysteine. L-Cystathionine + H2O <=> L-Cysteine + Ammonia + 2-Oxobutanoate (R01001, EC 4.4.1.1). Catalysed by cystathionine gamma-lyase: CTH (104044436).

Glutathione biosynthesis, glutamate => glutathione (module M00118, complete in this genome)
Step 1: L-Glutamate <=> gamma-L-Glutamyl-L-cysteine. ATP + L-Glutamate + L-Cysteine <=> ADP + Orthophosphate + gamma-L-Glutamyl-L-cysteine (R00894, EC 6.3.2.2). Catalysed by glutamate---cysteine ligase catalytic subunit: GCLC (104045657); glutamate---cysteine ligase regulatory subunit: GCLM (104041943).
Step 2: gamma-L-Glutamyl-L-cysteine <=> Glutathione. ATP + gamma-L-Glutamyl-L-cysteine + Glycine <=> ADP + Orthophosphate + Glutathione (R00497, EC 6.3.2.3). Catalysed by glutathione synthase: GSS (104049885).

Glycosphingolipid biosynthesis, globo-series, LacCer => Gb4Cer (module M00068, complete in this genome)
Step 1: Lactosylceramide <=> Globotriaosylceramide. UDP-D-galactose + Lactosylceramide <=> UDP + Globotriaosylceramide (R05960, EC 2.4.1.228). Catalysed by lactosylceramide 4-alpha-galactosyltransferase: A4GALT (104040701), 104052768.
Step 2: Globotriaosylceramide <=> Globoside. UDP-N-acetyl-D-galactosamine + Globotriaosylceramide <=> UDP + Globoside (R05962, EC 2.4.1.79). Catalysed by galactosylgalactosylglucosylceramide beta-D-acetylgalactosaminyltransferase: B3GALNT1 (104047083).

Glycosphingolipid biosynthesis, lacto-series, LacCer => Lc4Cer (module M00070, complete in this genome)
Step 1: Lactosylceramide <=> Lc3Cer. UDP-N-acetyl-D-glucosamine + Lactosylceramide <=> UDP + Lc3Cer (R05971, EC 2.4.1.206). Catalysed by beta-1,3-N-acetylglucosaminyltransferase 5: B3GNT5 (104039867).
Step 2: Lc3Cer <=> Lc4Cer. UDP-D-galactose + Lc3Cer <=> UDP + Lc4Cer (R06006, EC 2.4.1.86). Catalysed by beta-1,3-galactosyltransferase 5: B3GALT5 (104053015); beta-1,3-galactosyltransferase 1: B3GALT1 (104040492); beta-1,3-galactosyltransferase 2: B3GALT2 (104053358).

Glycogen degradation, glycogen => glucose-6P (module M00855, complete in this genome)
Step 1: Starch <=> D-Glucose 1-phosphate. Starch + Orthophosphate <=> Amylose + D-Glucose 1-phosphate (R02111, EC 2.4.1.1). Catalysed by glycogen phosphorylase: PYGB (104044999); glycogen debranching enzyme: AGL (104042442).
Step 2: D-Glucose 1-phosphate <=> D-Glucose 6-phosphate (R08639, EC 5.4.2.2). Catalysed by phosphoglucomutase: PGM1.

GDP-L-Fuc biosynthesis, L-Fuc => GDP-L-Fuc (module M01001, complete in this genome)
Step 1: L-Fucose <=> L-Fucose 1-phosphate. ATP + L-Fucose <=> ADP + L-Fucose 1-phosphate (R03161, EC 2.7.1.52). Catalysed by fucokinase: FCSK (104047931).
Step 2: L-Fucose 1-phosphate <=> GDP-L-fucose. GTP + L-Fucose 1-phosphate <=> Diphosphate + GDP-L-fucose (R01951, EC 2.7.7.30). Catalysed by fucose-1-phosphate guanylyltransferase: FPGT (104042404).

Cholesterol biosynthesis, FPP => cholesterol (module M00101, partly present)
Step 1: trans,trans-Farnesyl diphosphate <=> Presqualene diphosphate. 2 trans,trans-Farnesyl diphosphate <=> Diphosphate + Presqualene diphosphate (R00702, EC 2.5.1.21). Catalysed by farnesyl-diphosphate farnesyltransferase: FDFT1 (104053455).
Step 2: Presqualene diphosphate <=> Squalene. Presqualene diphosphate + NADPH + H+ <=> Diphosphate + Squalene + NADP+ (R02872, EC 2.5.1.21). Catalysed by farnesyl-diphosphate farnesyltransferase: FDFT1.
Step 3: Squalene <=> (S)-2,3-Epoxysqualene. Squalene + Oxygen + [Reduced NADPH---hemoprotein reductase] <=> (S)-2,3-Epoxysqualene + [Oxidized NADPH---hemoprotein reductase] + H2O (R02874, EC 1.14.14.17). Catalysed by squalene monooxygenase: SQLE (104040977).
Step 4: (S)-2,3-Epoxysqualene <=> Lanosterol (R03199, EC 5.4.99.7). Catalysed by lanosterol synthase: LSS (104043881).
Step 5: Lanosterol <=> 4,4-Dimethyl-5alpha-cholesta-8,14,24-trien-3beta-ol. Lanosterol + 3 [Reduced NADPH---hemoprotein reductase] + 3 Oxygen <=> 4,4-Dimethyl-5alpha-cholesta-8,14,24-trien-3beta-ol + Formate + 3 [Oxidized NADPH---hemoprotein reductase] + 4 H2O (R05640, EC 1.14.14.154). Catalysed by sterol 14alpha-demethylase: 104044129.
Step 6: 4,4-Dimethyl-5alpha-cholesta-8,14,24-trien-3beta-ol <=> 14-Demethyllanosterol. 14-Demethyllanosterol + NADP+ <=> 4,4-Dimethyl-5alpha-cholesta-8,14,24-trien-3beta-ol + NADPH + H+ (R05639, EC 1.3.1.70). Catalysed by Delta14-sterol reductase (lamin-B receptor): LBR (104044077).
Step 7: 14-Demethyllanosterol <=> 4alpha-Methylzymosterol-4-carboxylate. 14-Demethyllanosterol + 6 Ferrocytochrome b5 + 3 Oxygen + 6 H+ <=> 4alpha-Methylzymosterol-4-carboxylate + 6 Ferricytochrome b5 + 4 H2O (R07509, EC 1.14.18.9). Catalysed by methylsterol monooxygenase: MSMO1 (104040277).
Step 8: 4alpha-Methylzymosterol-4-carboxylate <=> 3-Keto-4-methylzymosterol. 4alpha-Methylzymosterol-4-carboxylate + NADP+ <=> 3-Keto-4-methylzymosterol + NADPH + H+ + CO2 (R07494, EC 1.1.1.170). Catalysed by sterol-4alpha-carboxylate 3-dehydrogenase (decarboxylating): NSDHL (104050999).
Step 9: 3-Keto-4-methylzymosterol <=> 4alpha-Methylzymosterol. 3-Keto-4-methylzymosterol + NADPH + H+ <=> 4alpha-Methylzymosterol + NADP+ (R07495, EC 1.1.1.270). Catalysed by 17beta-estradiol 17-dehydrogenase / 3beta-hydroxysteroid 3-dehydrogenase: HSD17B7 (104043476).
Step 10: 4alpha-Methylzymosterol <=> 4alpha-Carboxy-5alpha-cholesta-8,24-dien-3beta-ol. 4alpha-Methylzymosterol + 6 Ferrocytochrome b5 + 3 Oxygen + 6 H+ <=> 4alpha-Carboxy-5alpha-cholesta-8,24-dien-3beta-ol + 6 Ferricytochrome b5 + 4 H2O (R12403, EC 1.14.18.9). Catalysed by methylsterol monooxygenase: MSMO1.
Step 11: 4alpha-Carboxy-5alpha-cholesta-8,24-dien-3beta-ol <=> Zymosterone. 4alpha-Carboxy-5alpha-cholesta-8,24-dien-3beta-ol + NADP+ <=> Zymosterone + NADPH + H+ + CO2 (R12404, EC 1.1.1.170). Catalysed by sterol-4alpha-carboxylate 3-dehydrogenase (decarboxylating): NSDHL.
Step 12: Zymosterone <=> Zymosterol. Zymosterone + NADPH + H+ <=> Zymosterol + NADP+ (R12405, EC 1.1.1.270). Catalysed by 17beta-estradiol 17-dehydrogenase / 3beta-hydroxysteroid 3-dehydrogenase: HSD17B7.
Step 13: Zymosterol <=> 5alpha-Cholest-8-en-3beta-ol. Zymosterol + NADPH + H+ <=> 5alpha-Cholest-8-en-3beta-ol + NADP+ (R07498, EC 1.3.1.72). Catalysed by Delta24-sterol reductase: DHCR24 (104053196).
Step 14: 5alpha-Cholest-8-en-3beta-ol <=> Lathosterol. Reaction R03353. No gene is listed for this step.
Step 15: Lathosterol <=> 7-Dehydrocholesterol. Reaction R07215. No gene is listed for this step.
Step 16: 7-Dehydrocholesterol <=> Cholesterol. Cholesterol + NAD+ <=> 7-Dehydrocholesterol + NADH + H+ (R01451, EC 1.3.1.21). Catalysed by 7-dehydrocholesterol reductase: DHCR7 (104039639). Alternatively: Cholesterol + NADP+ <=> 7-Dehydrocholesterol + NADPH + H+ (R01456, EC 1.3.1.21). Catalysed by 7-dehydrocholesterol reductase: DHCR7.

N-glycan precursor biosynthesis (module M00055, partly present)
Step 1: Dolichyl phosphate <=> N-Acetyl-D-glucosaminyldiphosphodolichol. UDP-N-acetyl-alpha-D-glucosamine + Dolichyl phosphate <=> UMP + N-Acetyl-D-glucosaminyldiphosphodolichol (R05969, EC 2.7.8.15). Catalysed by UDP-N-acetylglucosamine--dolichyl-phosphate N-acetylglucosaminephosphotransferase: DPAGT1 (104049131).
Step 2: N-Acetyl-D-glucosaminyldiphosphodolichol <=> N,N'-Chitobiosyldiphosphodolichol. UDP-N-acetyl-D-glucosamine + N-Acetyl-D-glucosaminyldiphosphodolichol <=> UDP + N,N'-Chitobiosyldiphosphodolichol (R05970, EC 2.4.1.141). Catalysed by beta-1,4-N-acetylglucosaminyltransferase: ALG13 (104050654); beta-1,4-N-acetylglucosaminyltransferase: ALG14 (104051469).
Step 3: N,N'-Chitobiosyldiphosphodolichol <=> (GlcNAc)2 (Man)1 (PP-Dol)1. GDP-D-mannose + N,N'-Chitobiosyldiphosphodolichol <=> GDP + G00003 (R05972, EC 2.4.1.142). Catalysed by beta-1,4-mannosyltransferase: ALG1 (104039750).
Step 4: (GlcNAc)2 (Man)1 (PP-Dol)1 <=> (GlcNAc)2 (Man)2 (PP-Dol)1. GDP-D-mannose + G00003 <=> GDP + G00004 (R05973, EC 2.4.1.132). Catalysed by alpha-1,3/alpha-1,6-mannosyltransferase: ALG2 (104048612).
Step 5: (GlcNAc)2 (Man)2 (PP-Dol)1 <=> (GlcNAc)2 (Man)3 (PP-Dol)1. GDP-D-mannose + G00004 <=> GDP + G00005 (R06238, EC 2.4.1.257). Catalysed by alpha-1,3/alpha-1,6-mannosyltransferase: ALG2.
Step 6: (GlcNAc)2 (Man)3 (PP-Dol)1 <=> (GlcNAc)2 (Man)4 (PP-Dol)1. G00005 + GDP-D-mannose <=> G10526 + GDP (R06127, EC 2.4.1.131). Catalysed by alpha-1,2-mannosyltransferase: ALG11 (104040150).
Step 7: (GlcNAc)2 (Man)4 (PP-Dol)1 <=> (GlcNAc)2 (Man)5 (PP-Dol)1. G10526 + GDP-D-mannose <=> G00006 + GDP (R06128, EC 2.4.1.131). Catalysed by alpha-1,2-mannosyltransferase: ALG11.
Step 8: (GlcNAc)2 (Man)5 (PP-Dol)1 <=> (GlcNAc)2 (Man)6 (PP-Dol)1. Dolichyl phosphate D-mannose + G00006 <=> Dolichyl phosphate + G10595 (R06258, EC 2.4.1.258). Catalysed by alpha-1,3-mannosyltransferase: ALG3 (104046146).
Step 9: (GlcNAc)2 (Man)6 (PP-Dol)1 <=> (GlcNAc)2 (Man)7 (PP-Dol)1. Dolichyl phosphate D-mannose + G10595 <=> Dolichyl phosphate + G10596 (R06259, EC 2.4.1.259). Catalysed by alpha-1,2-mannosyltransferase: ALG9 (104049415).
Step 10: (GlcNAc)2 (Man)7 (PP-Dol)1 <=> (GlcNAc)2 (Man)8 (PP-Dol)1. Dolichyl phosphate D-mannose + G10596 <=> Dolichyl phosphate + G10597 (R06260, EC 2.4.1.260). Catalysed by alpha-1,6-mannosyltransferase: ALG12 (104040992).
Step 11: (GlcNAc)2 (Man)8 (PP-Dol)1 <=> (GlcNAc)2 (Man)9 (PP-Dol)1. Dolichyl phosphate D-mannose + G10597 <=> Dolichyl phosphate + G00007 (R06261, EC 2.4.1.261). Catalysed by alpha-1,2-mannosyltransferase: ALG9.
Step 12: From the substrate of step 1: Dolichyl phosphate <=> Dolichyl beta-D-glucosyl phosphate. UDP-glucose + Dolichyl phosphate <=> UDP + Dolichyl beta-D-glucosyl phosphate (R01005, EC 2.4.1.117). Catalysed by dolichyl-phosphate beta-glucosyltransferase: ALG5 (104041654).
Step 13: Dolichyl beta-D-glucosyl phosphate + (GlcNAc)2 (Man)9 (PP-Dol)1 <=> (Glc)1 (GlcNAc)2 (Man)9 (PP-Dol)1. Dolichyl D-glucosyl phosphate + G00007 <=> Dolichyl phosphate + G10598 (R06262, EC 2.4.1.267). Catalysed by alpha-1,3-glucosyltransferase: ALG6 (104042318).
Step 14: (Glc)1 (GlcNAc)2 (Man)9 (PP-Dol)1 <=> (Glc)2 (GlcNAc)2 (Man)9 (PP-Dol)1. Reaction R06263. No gene is listed for this step.
Step 15: (Glc)2 (GlcNAc)2 (Man)9 (PP-Dol)1 <=> (Glc)3 (GlcNAc)2 (Man)9 (PP-Dol)1. Dolichyl D-glucosyl phosphate + G10599 <=> Dolichyl phosphate + G00008 (R06264, EC 2.4.1.256). Catalysed by alpha-1,2-glucosyltransferase: ALG10 (104041104).

Citrate cycle (TCA cycle, Krebs cycle) (module M00009, partly present)
Step 1: Acetyl-CoA + Oxaloacetate <=> Citrate. Reaction R00351. No gene is listed for this step.
Step 2: Citrate <=> Isocitrate. Citrate <=> cis-Aconitate + H2O (R01325, EC 4.2.1.3). Catalysed by aconitate hydratase: ACO1 (104042225), ACO2 (104050428). Then: Isocitrate <=> cis-Aconitate + H2O (R01900, EC 4.2.1.3). Catalysed by aconitate hydratase: ACO1, ACO2. Alternatively: Citrate <=> Isocitrate (R01324, EC 4.2.1.3). Catalysed by aconitate hydratase: ACO1, ACO2.
Step 3: Isocitrate <=> 2-Oxoglutarate. Isocitrate + NADP+ <=> Oxalosuccinate + NADPH + H+ (R01899, EC 1.1.1.42). Catalysed by isocitrate dehydrogenase: IDH1 (104046569). Then: Oxalosuccinate <=> 2-Oxoglutarate + CO2 (R00268, EC 1.1.1.42). Catalysed by isocitrate dehydrogenase: IDH1. Alternatively: Isocitrate + NADP+ <=> 2-Oxoglutarate + CO2 + NADPH + H+ (R00267, EC 1.1.1.42). Catalysed by isocitrate dehydrogenase: IDH1. Alternatively: Isocitrate + NAD+ <=> 2-Oxoglutarate + CO2 + NADH + H+ (R00709, EC 1.1.1.41). Catalysed by isocitrate dehydrogenase (NAD+): IDH3A (104049640), IDH3B (104053254).
Step 4: 2-Oxoglutarate + Enzyme N6-(lipoyl)lysine => [Dihydrolipoyllysine-residue succinyltransferase] S-succinyldihydrolipoyllysine. Reaction R00621 (OGDHL), as in step 1 of module M00011. Then: Reaction R03316 (OGDHL), as in step 1 of module M00011. Alternatively: Reaction R01700 (OGDHL), as in step 1 of module M00011.
Step 5: [Dihydrolipoyllysine-residue succinyltransferase] S-succinyldihydrolipoyllysine => Succinyl-CoA + Enzyme N6-(dihydrolipoyl)lysine. Reaction R02570 (DLST), as in step 2 of module M00011.
Step 6: Enzyme N6-(dihydrolipoyl)lysine <=> Enzyme N6-(lipoyl)lysine. Reaction R07618 (DLD), as in step 3 of module M00011.
Step 7: Succinyl-CoA <=> Succinate. Reaction R00432 (SUCLG1, SUCLA2, SUCLG2), as in step 4 of module M00011. Alternatively: Reaction R00727 (SUCLG1, SUCLA2, SUCLG2), as in step 4 of module M00011.
Step 8: Succinate <=> Fumarate. Reaction R02164 (SDHA, SDHB, SDHC, SDHD), as in step 5 of module M00011.
Step 9: Fumarate <=> (S)-Malate. Reaction R01082 (FH), as in step 6 of module M00011.
Step 10: (S)-Malate <=> Oxaloacetate. Reaction R00342 (MDH1, MDH2), as in step 7 of module M00011.

De novo purine biosynthesis, PRPP + glutamine => IMP (module M00048, partly present)
Step 1: 5-Phospho-alpha-D-ribose 1-diphosphate + L-Glutamine <=> 5-Phosphoribosylamine. 5-Phosphoribosylamine + Diphosphate + L-Glutamate <=> L-Glutamine + 5-Phospho-alpha-D-ribose 1-diphosphate + H2O (R01072, EC 2.4.2.14). Catalysed by amidophosphoribosyltransferase: PPAT (104045264).
Step 2: 5-Phosphoribosylamine <=> 5'-Phosphoribosylglycinamide. ATP + 5-Phosphoribosylamine + Glycine <=> ADP + Orthophosphate + 5'-Phosphoribosylglycinamide (R04144, EC 6.3.4.13). Catalysed by phosphoribosylamine--glycine ligase / phosphoribosylglycinamide formyltransferase / phosphoribosylformylglycinamidine cyclo-ligase: GART (104042539), 104042541.
Step 3: 5'-Phosphoribosylglycinamide <=> 5'-Phosphoribosyl-N-formylglycinamide. 10-Formyltetrahydrofolate + 5'-Phosphoribosylglycinamide <=> Tetrahydrofolate + 5'-Phosphoribosyl-N-formylglycinamide (R04325, EC 2.1.2.2). Catalysed by phosphoribosylamine--glycine ligase / phosphoribosylglycinamide formyltransferase / phosphoribosylformylglycinamidine cyclo-ligase: GART, 104042541.
Step 4: 5'-Phosphoribosyl-N-formylglycinamide <=> 2-(Formamido)-N1-(5'-phosphoribosyl)acetamidine. Reaction R04463. No gene is listed for this step.
Step 5: 2-(Formamido)-N1-(5'-phosphoribosyl)acetamidine <=> Aminoimidazole ribotide. ATP + 2-(Formamido)-N1-(5'-phosphoribosyl)acetamidine <=> ADP + Orthophosphate + Aminoimidazole ribotide (R04208, EC 6.3.3.1). Catalysed by phosphoribosylamine--glycine ligase / phosphoribosylglycinamide formyltransferase / phosphoribosylformylglycinamidine cyclo-ligase: GART, 104042541.
Step 6: Aminoimidazole ribotide <=> 5-Carboxyamino-1-(5-phospho-D-ribosyl)imidazole. Reaction R07404. No gene is listed for this step.
Step 7: 5-Carboxyamino-1-(5-phospho-D-ribosyl)imidazole <=> 1-(5-Phospho-D-ribosyl)-5-amino-4-imidazolecarboxylate. Reaction R07405. No gene is listed for this step.
* Alternative to steps 6-7: Aminoimidazole ribotide <=> 1-(5-Phospho-D-ribosyl)-5-amino-4-imidazolecarboxylate. 1-(5-Phospho-D-ribosyl)-5-amino-4-imidazolecarboxylate <=> Aminoimidazole ribotide + CO2 (R04209, EC 4.1.1.21). Catalysed by phosphoribosylaminoimidazole carboxylase / phosphoribosylaminoimidazole-succinocarboxamide synthase: PAICS (104050423), 104051816.
Step 8: 1-(5-Phospho-D-ribosyl)-5-amino-4-imidazolecarboxylate <=> 1-(5'-Phosphoribosyl)-5-amino-4-(N-succinocarboxamide)-imidazole. ATP + 1-(5-Phospho-D-ribosyl)-5-amino-4-imidazolecarboxylate + L-Aspartate <=> ADP + Orthophosphate + 1-(5'-Phosphoribosyl)-5-amino-4-(N-succinocarboxamide)-imidazole (R04591, EC 6.3.2.6). Catalysed by phosphoribosylaminoimidazole carboxylase / phosphoribosylaminoimidazole-succinocarboxamide synthase: PAICS, 104051816.
Step 9: 1-(5'-Phosphoribosyl)-5-amino-4-(N-succinocarboxamide)-imidazole <=> 1-(5'-Phosphoribosyl)-5-amino-4-imidazolecarboxamide. 1-(5'-Phosphoribosyl)-5-amino-4-(N-succinocarboxamide)-imidazole <=> Fumarate + 1-(5'-Phosphoribosyl)-5-amino-4-imidazolecarboxamide (R04559, EC 4.3.2.2). Catalysed by adenylosuccinate lyase: ADSL.
Step 10: 1-(5'-Phosphoribosyl)-5-amino-4-imidazolecarboxamide <=> 1-(5'-Phosphoribosyl)-5-formamido-4-imidazolecarboxamide. 10-Formyltetrahydrofolate + 1-(5'-Phosphoribosyl)-5-amino-4-imidazolecarboxamide <=> Tetrahydrofolate + 1-(5'-Phosphoribosyl)-5-formamido-4-imidazolecarboxamide (R04560, EC 2.1.2.3). Catalysed by phosphoribosylaminoimidazolecarboxamide formyltransferase / IMP cyclohydrolase: ATIC (104042263).
Step 11: 1-(5'-Phosphoribosyl)-5-formamido-4-imidazolecarboxamide <=> IMP. IMP + H2O <=> 1-(5'-Phosphoribosyl)-5-formamido-4-imidazolecarboxamide (R01127, EC 3.5.4.10). Catalysed by phosphoribosylaminoimidazolecarboxamide formyltransferase / IMP cyclohydrolase: ATIC.

Lysine degradation, lysine => saccharopine => acetoacetyl-CoA (module M00032, partly present)
Step 1: L-Lysine <=> N6-(L-1,3-Dicarboxypropyl)-L-lysine. N6-(L-1,3-Dicarboxypropyl)-L-lysine + NADP+ + H2O <=> L-Lysine + 2-Oxoglutarate + NADPH + H+ (R00716, EC 1.5.1.8). Catalysed by alpha-aminoadipic semialdehyde synthase: AASS (104042521).
Step 2: N6-(L-1,3-Dicarboxypropyl)-L-lysine <=> L-2-Aminoadipate 6-semialdehyde. N6-(L-1,3-Dicarboxypropyl)-L-lysine + NAD+ + H2O <=> L-Glutamate + L-2-Aminoadipate 6-semialdehyde + NADH + H+ (R02313, EC 1.5.1.9). Catalysed by alpha-aminoadipic semialdehyde synthase: AASS.
Step 3: L-2-Aminoadipate 6-semialdehyde <=> L-2-Aminoadipate. L-2-Aminoadipate 6-semialdehyde + NAD+ + H2O <=> L-2-Aminoadipate + NADH + H+ (R03102, EC 1.2.1.31). Catalysed by aldehyde dehydrogenase family 7 member A1: ALDH7A1. Alternatively: L-2-Aminoadipate 6-semialdehyde + NADP+ + H2O <=> L-2-Aminoadipate + NADPH + H+ (R03103, EC 1.2.1.31). Catalysed by aldehyde dehydrogenase family 7 member A1: ALDH7A1.
